De Novo Triacylglycerol Biosynthesis TG(21:0/a-13:0/a-13:0) (SMP0105900, PW106941)

Organism: Rattus norvegicus
Category: Metabolic

Summary:
A triglyceride (TG, triacylglycerol, TAG, or triacylglyceride) is an ester derived from glycerol and three fatty acids. Triglycerides are the main constituents of body fat in humans and other animals, as well as vegetable fat. They are also present in the blood to enable the bidirectional transference of adipose fat and blood glucose from the liver, and are a major component of human skin oils (Wikipedia). De novo biosynthesis of triglycerides is also known as the phosphatidic acid pathway, and it is mainly associated with the liver and adipose tissue. All membrane-localized enzymes are coloured dark green in the image. First, dihydroxyacetone phosphate (or glycerone phosphate) from glycolysis is used by the cytosolic enzyme glycerol-3-phosphate dehydrogenase [NAD(+)] to synthesize sn-glycerol 3-phosphate. Second, the mitochondrial outer membrane enzyme glycerol-3-phosphate acyltransferase esterifies an acyl-group to the sn-1 position of sn-glycerol 3-phosphate to form 1-acyl-sn-glycerol 3-phosphate (lysophosphatidic acid or LPA). The next three steps are localized to the endoplasmic reticulum membrane. The enzyme 1-acyl-sn-glycerol-3-phosphate acyltransferase converts LPA into phosphatidic acid (1,2-diacyl-sn-glycerol 3-phosphate) by esterifying an acyl-group to the sn-2 position of the glycerol backbone. Next, magnesium-dependent phosphatidate phosphatase catalyzes the conversion of phosphatidic acid into diacylglycerol. Last, the enzyme diacylglycerol O-acyltransferase synthesizes triacylglycerol from diacylglycerol and a fatty acyl-CoA.

Reactions:
1. NADH + Dihydroxyacetone phosphate + Hydrogen Ion => NAD + Glycerol 3-phosphate; catalysed by Glycerol-3-phosphate dehydrogenase [NAD(+)], cytoplasmic (Gpd1l)
2. Heneicosanoyl-CoA + Glycerol 3-phosphate => Coenzyme A + LPA(21:0/0:0); catalysed by Glycerol-3-phosphate acyltransferase 2, mitochondrial (Gpat2)
3. Transport: LPA(21:0/0:0) [Mitochondrial Outer Membrane] => LPA(21:0/0:0) [Endoplasmic Reticulum Membrane]
4. Anteisotridecanoyl-CoA + LPA(21:0/0:0) => Coenzyme A + PA(21:0/a-13:0); catalysed by 1-acylglycerol-3-phosphate O-acyltransferase 1
5. Water + PA(21:0/a-13:0) => DG(21:0/a-13:0/0:0) + Phosphate; catalysed by Lipin 2
6. DG(21:0/a-13:0/0:0) + Anteisotridecanoyl-CoA => Coenzyme A + TG(21:0/a-13:0/a-13:0); catalysed by Diacylglycerol O-acyltransferase (Dgat1)

Linked pathways:
Glycolysis via Dihydroxyacetone phosphate

Proteins:
Glycerol-3-phosphate dehydrogenase [NAD(+)] (Gpd1l, D3ZAP9); Glycerol-3-phosphate acyltransferase 2, mitochondrial (Gpat2, D3ZI76); 1-acylglycerol-3-phosphate O-acyltransferase 1; Lipin 2; Diacylglycerol O-acyltransferase 1 (Dgat1, Q9ERM3)

Metabolites:
Anteisotridecanoyl-CoA; Coenzyme A; DG(21:0/a-13:0/0:0); Dihydroxyacetone phosphate; Glycerol 3-phosphate; Heneicosanoyl-CoA; Hydrogen Ion; LPA(21:0/0:0); NAD; NADH; PA(21:0/a-13:0); Phosphate; TG(21:0/a-13:0/a-13:0); Water